Glyoxylate and dicarboxylate metabolism in Staphylococcus aureus subsp aureus 21345
Subsystem of AGORA2 Staphylococcus aureus subsp aureus 21345, a genome-scale metabolic model of Staphylococcus aureus subsp aureus 21345, version 2.01. It holds 6 reactions and 8 genes.

reaction | equation | compartment | EC | gene rule | PMID
Formate Dehydrogenase | Formate + NAD+ → CO2 + NADH | cytosol | 1.2.1.2 | SA21345_RS04500 or SA21345_RS14210 or SA21345_RS07255 | -
Glycoaldehyde:CO2 ligase | CO2 + glycolaldehyde → H+ + 3-hydroxypyruvate | cytosol | 4.1.1.40 | - | -
Glyoxylate Oxidase | glyoxylate + H2O + NAD+ → 2 H+ + NADH + oxalate(2-) | cytosol | - | SA21345_RS11325 or SA21345_RS16375 | -
Glycolate dehydrogenase (NAD) | glyoxylate + H+ + NADH → glycolate + NAD+ | cytosol | 1.1.1.26 | (SA21345_RS09525 or SA21345_RS07140) and (SA21345_RS09525 or SA21345_RS07140) | -
Glycolate Dehydrogenase (NADP) | glyoxylate + H+ + NADPH → glycolate + NADP+ | cytosol | 1.1.1.79 | (SA21345_RS09525 or SA21345_RS07140) and (SA21345_RS09525 or SA21345_RS07140) | -
Phosphoglycolate Phosphatase | 2-phosphonatoglycolate(3-) + H2O → glycolate + phosphate | cytosol | 3.1.3.18 | SA21345_RS04445 | -